EMBL GEMs Pyramidobacter piscolens W5455: Fatty acid activation
Organism: Pyramidobacter piscolens W5455
3 reactions and 2 genes.
The model file names no subsystems; reactions are grouped by the subsystem or pathway that their identifiers have in BiGG, VMH, KEGG or MetaCyc, so a group may be only a fragment of its pathway.

1. Fatty acid  CoA ligase  hexadecanoate, EC 6.2.1.3
   ATP + CoA + Hexadecanoate (n-C16:0) -> AMP + Palmitoyl-CoA (n-C16:0CoA) + Diphosphate  (cytosol)
   Genes: WP_009164987.1 or WP_040550038.1

2. Fatty acid  CoA ligase  hexadecenoate
   ATP + CoA + Hexadecenoate (n-C16:1) -> AMP + Hexadecenoyl-CoA (n-C16:1CoA) + Diphosphate  (cytosol)
   Genes: WP_009164987.1 or WP_040550038.1

3. Fatty acid  CoA ligase  octadecenoate
   ATP + CoA + Octadecenoate (n-C18:1) -> AMP + Octadecenoyl-CoA (n-C18:1CoA) + Diphosphate  (cytosol)
   Genes: WP_009164987.1 or WP_040550038.1